Arginine and proline metabolism in Lactiplantibacillus plantarum subsp. plantarum
Subsystem of Lactobacillus plantarum subsp. plantarum strain CGMCC 1.557 (Tjmoutinho/Lactobacillus), a genome-scale metabolic model of Lactiplantibacillus plantarum subsp. plantarum. It holds 21 reactions and 17 genes.
The model file names no subsystems; reactions are grouped by the subsystem or pathway that their identifiers have in BiGG, VMH, KEGG or MetaCyc, so a group may be only a fragment of its pathway.

reaction | equation | compartment | EC | gene rule | PMID
rxn02090_c: Creatinine iminohydrolase | H2O + H+ + Creatinine ⇌ NH3 + N-Methylhydantoin | cytosol | 3.5.4.1, 3.5.4.21 | 337330_._9_._peg_._714 | -
rxn01635_c: 1-Pyrroline-4-hydroxy-2-carboxylate aminohydrolase (decyclizing) | NH3 + 2,5-Dioxopentanoate → H2O + H+ + 1-Pyrroline-4-hydroxy-2-carboxylate | cytosol | 3.5.4.22 | 337330_._9_._peg_._712 | -
rxn05127_c: gamma-glutamyl-gamma aminobutyric acid dehydrogenase | H2O + NADP + gamma-glutamyl-gamma-butyraldehyde → NADPH + 2 H+ + gamma-Glutamyl-GABA | cytosol | 1.2.1.- | 337330_._9_._peg_._1761 | -
rxn01637_c: N2-Acetyl-L-ornithine:2-oxoglutarate aminotransferase | 2-Oxoglutarate + N-Acetylornithine ⇌ L-Glutamate + 2-Acetamido-5-oxopentanoate | cytosol | 2.6.1.11 | 337330_._9_._peg_._3071 | -
rxn00179_c: ATP:L-glutamate 5-phosphotransferase | ATP + L-Glutamate ⇌ ADP + L-Glutamyl 5-phosphate | cytosol | 2.7.2.11 | 337330_._9_._peg_._2637 | -
rxn02373_c: L-glutamate-5-semialdehyde:NADP+ 5-oxidoreductase (phosphorylating) | NADPH + H+ + L-Glutamyl 5-phosphate → NADP + Phosphate + L-Glutamate5-semialdehyde | cytosol | 1.2.1.41 | 337330_._9_._peg_._2638 | -
rxn02374_c: L-glutamate 5-semialdehyde dehydratase (spontaneous) | L-Glutamate5-semialdehyde → H2O + H+ + 1-Pyrroline-5-carboxylate | cytosol | - | - | -
rxn00931_c: L-Proline:NADP+ 5-oxidoreductase | NADP + L-Proline ⇌ NADPH + 2 H+ + 1-Pyrroline-5-carboxylate | cytosol | 1.5.1.2 | 337330_._9_._peg_._31 | -
rxn00929_c: L-Proline:NAD+ 5-oxidoreductase | NAD + L-Proline ⇌ NADH + 2 H+ + 1-Pyrroline-5-carboxylate | cytosol | 1.5.1.2 | 337330_._9_._peg_._31 | -
rxn00192_c: Acetyl-CoA:L-glutamate N-acetyltransferase | Acetyl-CoA + L-Glutamate → CoA + H+ + N-Acetyl-L-glutamate | cytosol | 2.3.1.1 | 337330_._9_._peg_._3069 | -
rxn01636_c: N2-Acetyl-L-ornithine:L-glutamate N-acetyltransferase | L-Glutamate + N-Acetylornithine ⇌ Ornithine + N-Acetyl-L-glutamate | cytosol | 2.3.1.35 | 337330_._9_._peg_._3069 | -
rxn00470_c: L-ornithine carboxy-lyase (putrescine-forming) | Ornithine + H+ → CO2 + Putrescine | cytosol | 4.1.1.17 | 337330_._9_._peg_._939 | -
rxn01461_c: L-Arginine:4-aminobutanoate amidinotransferase | L-Arginine + GABA ⇌ Ornithine + 4-Guanidinobutanoate | cytosol | 2.1.4.1 | 337330_._9_._peg_._2556 | -
rxn01019_c: Carbamoyl-phosphate:L-ornithine carbamoyltransferase | Ornithine + Carbamoylphosphate → Phosphate + H+ + Citrulline | cytosol | 2.1.3.3 | 337330_._9_._peg_._3072 | -
rxn01917_c: ATP:N-acetyl-L-glutamate 5-phosphotransferase | ATP + N-Acetyl-L-glutamate ⇌ ADP + n-acetylglutamyl-phosphate | cytosol | 2.7.2.8 | 337330_._9_._peg_._3070 or 337330_._9_._peg_._3070 | -
rxn02465_c: N-acetyl-L-glutamate-5-semialdehyde:NADP+ 5-oxidoreductase (phosphrylating) | NADPH + H+ + n-acetylglutamyl-phosphate → NADP + Phosphate + 2-Acetamido-5-oxopentanoate | cytosol | 1.2.1.38 | 337330_._9_._peg_._3068 | -
rxn02275_c: 4-Guanidinobutanamide amidohydrolase | H2O + 4-Guanidinobutanamide → NH3 + 4-Guanidinobutanoate | cytosol | 3.5.1.4 | 337330_._9_._peg_._3000 | -
rxn05012_c: carbamoyl-phosphate:N2-acetyl-L-ornithine carbamoyltransferase | Carbamoylphosphate + N-Acetylornithine → Phosphate + H+ + N-Acetyl-L-citrulline | cytosol | 2.1.3.9 | 337330_._9_._peg_._2555 or 337330_._9_._peg_._424 | -
rxn01459_c: 4-Aminobutyraldehyde:NAD+ oxidoreductase | H2O + NADP + 4-Aminobutanal → NADPH + 2 H+ + GABA | cytosol | 1.2.1.3 | 337330_._9_._peg_._2662 | -
rxn01851_c: 4-aminobutanal:NAD+ 1-oxidoreductase | H2O + NAD + 4-Aminobutanal → NADH + 2 H+ + GABA | cytosol | 1.2.1.-, 1.2.1.19, 1.2.1.3 | 337330_._9_._peg_._2662 or 337330_._9_._peg_._1761 | -
rxn05126_c: rxn05126 | H2O + NAD + gamma-glutamyl-gamma-butyraldehyde → NADH + 2 H+ + gamma-Glutamyl-GABA | cytosol | 1.2.1.- | 337330_._9_._peg_._1761 | -

Genes: 337330_._9_._peg_._2637, 337330_._9_._peg_._3069, 337330_._9_._peg_._714, 337330_._9_._peg_._939, 337330_._9_._peg_._712, 337330_._9_._peg_._1761, 337330_._9_._peg_._3071, 337330_._9_._peg_._3000, 337330_._9_._peg_._3070, 337330_._9_._peg_._31, 337330_._9_._peg_._2555, 337330_._9_._peg_._424, 337330_._9_._peg_._2556, 337330_._9_._peg_._2662, 337330_._9_._peg_._2638, 337330_._9_._peg_._3068, 337330_._9_._peg_._3072